EMBL GEMs Rhodococcus erythropolis CCM2595: genome-scale metabolic model of Rhodococcus erythropolis CCM2595
Built automatically with CarveMe from the RefSeq genome (Machado et al. 2018, PMID 30192979).

The model has 1630 reactions, 1117 metabolites and 1069 genes. Metabolites by compartment: cytosol 785, extracellular space 168, periplasm 164.
The model file names no subsystems; reactions are grouped by the subsystem or pathway that their identifiers have in BiGG, VMH, KEGG or MetaCyc, so a group may be only a fragment of its pathway.

Subsystems (reactions, genes):
- Exchange and demand reactions: 166, 0
- Transport, Inner Membrane: 144, 104
- Cofactor and Prosthetic Group Biosynthesis: 121, 118
- Transport: 107, 105
- Alternate Carbon Metabolism: 86, 90
- Glycerophospholipid metabolism: 85, 24
- Nucleotide Salvage Pathway: 85, 84
- Cell Envelope Biosynthesis: 69, 50
- Transport, Outer Membrane Porin: 52, 2
- Membrane Lipid Metabolism: 50, 34
- Transport, extracellular: 49, 30
- Inorganic Ion Transport and Metabolism: 44, 29
- Arginine and proline metabolism: 31, 31
- Reactions with no subsystem: 26, 19
- Purine and Pyrimidine Biosynthesis: 22, 27
- Glycolysis / Gluconeogenesis: 22, 32
- Tyrosine, Tryptophan, and Phenylalanine Metabolism: 21, 28
- Methionine Metabolism: 20, 15
- Valine, leucine, and isoleucine metabolism: 19, 21
- Aromatic Compounds Degradation, Toluene Pathway: 17, 8
- Histidine metabolism: 15, 18
- Folate Metabolism: 15, 13
- Pyruvate metabolism: 14, 23
- Citric Acid Cycle: 14, 21
- Oxidative Phosphorylation: 14, 35
- Threonine and Lysine Metabolism: 13, 19
- Aromatic Compounds Degradation, B Ketoadipate pathway: 12, 11
- Murein Recycling: 11, 7
- Fatty Acid Metabolism: 10, 8
- Glycine and Serine Metabolism: 9, 11
- Tyrosine metabolism: 8, 5
- Amino acids and related molecules: 8, 5
- Cysteine Metabolism: 8, 17
- Alanine and Aspartate Metabolism: 8, 12
- Redox Metabolism: 8, 12
- Transport, Outer Membrane: 8, 1
- Phosphate and sulfur: 8, 2
- Pentose phosphate pathway: 8, 8
- Anaplerotic Reactions: 8, 7
- Nitrogen metabolism: 7, 8
- Glutamate metabolism: 7, 9
- Vitamins and Cofactor Biosynthesis: 6, 4
- Sulfur metabolism: 6, 4
- Lysine metabolism: 6, 6
- Aromatic Compound degradation: 5, 5
- Lipids: 5, 5
- Carbohydrates and related molecules: 5, 3
- Methylglyoxal Metabolism: 5, 11
- Fatty acid activation: 5, 8
- Murein Biosynthesis: 5, 4
- 4 hydroxyphenylacetate catabolism: 4, 3
- Polyprenyl Metabolism: 4, 1
- Valine, leucine and isoleucine degradation: 4, 4
- Central Metabolism: 4, 7
- Aromatic Acid Breakdown: 3, 3
- Fatty Acid Degradation: 3, 9
- Propanoate metabolism: 3, 9
- TCA cycle: 3, 6
- Amino Acid Metabolism: 3, 6
- Glycerolipid metabolism: 3, 6
- Other Amino Acid Metabolism: 3, 6
- Pyrimidine metabolism: 3, 3
- Galactose metabolism: 3, 1
- Glyoxylate and dicarboxylate metabolism: 3, 5
- Glyoxylate Metabolism: 3, 2
- Glycine, serine, alanine, and threonine metabolism: 3, 2
- Nucleotide Metabolism: 2, 2
- Purine synthesis: 2, 1
- Thiamine metabolism: 2, 2
- Glycine, serine and threonine metabolism: 2, 2
- Alternate Carbon and Nitrogen source, Amines and Polyamines Metabolism: 2, 2
- Starch and sucrose metabolism: 2, 2
- Butanoate metabolism: 2, 4
- Transport, ABC system: 2, 8
- Secondary transporters: 2, 0
- Folate biosynthesis: 2, 0
- Riboflavin metabolism: 2, 2
- Glucan Metabolism: 2, 1
- Putative Transporters: 2, 1
- Energy Metabolism: 2, 1
- Channel-type facilitator: 2, 6
- Fructose and mannose metabolism: 2, 2
- Sugar Metabolism: 2, 2
- Biomass and maintenance functions: 2, 3
- Gluconeogenesis: 2, 5
- Respiration: 2, 2
- Cofactor Metabolism: 2, 2
- Xylan Metabolism: 2, 1
- Benzoate degradation: 1, 2
- Urea cycle and metabolism of amino groups: 1, 1
- Aminosugars metabolism: 1, 1
- Transport of unknown mechanism: 1, 0
- IMP Biosynthesis: 1, 3
- Ubiquinone Biosynthesis: 1, 1
- Cellulose Metabolism: 1, 0
- UTP/CTP de novo Synthesis: 1, 1
- Phenylacetyl-CoA pathway: 1, 3
- Methane metabolism: 1, 2
- Membrane bioenergetics: 1, 0
- Photosynthesis: 1, 0
- One carbon pool by folate: 1, 1
- Calvin cycle/Pentose phosphate pathway: 1, 1
- Glutathione metabolism: 1, 1
- Terpenoid backbone biosynthesis: 1, 2
- Citrate cycle (TCA cycle): 1, 1
- Laminarine Metabolism: 1, 1
- Inositol phosphate metabolism: 1, 1
- 1 2 Propanediol Catabolism: 1, 1
- Inositol Metabolism: 1, 2
- Nicotinate and nicotinamide metabolism: 1, 1
- Purine metabolism: 1, 1
- Other: 1, 0
- Nitrite metabolism: 1, 1
- Photorespiration/Glyoxylate Degredation: 1, 1
- Phenylalanine metabolism: 1, 5
- CoA Biosynthesis: 1, 1
- Vitamin B6 metabolism: 1, 1
- Pyridoxine Metabolism: 1, 1
- Nucleotides: 1, 4
- Oxidoreduction of electron transfer metabolites: 1, 1
- FUM transport: 1, 1
- Cofactor and Prosthetic Group Metabolism: 1, 4
- Tryptophan metabolism: 1, 2
- UREA CYCLE: 1, 3
- Nucleotides and nucleic acids: 1, 4

Biomass reaction Biomass reaction: 0.000215957 10-Formyltetrahydrofolate + 0.497466 L-Alanine + 0.000215957 S-Adenosyl-L-methionine + 0.286451 L-Arginine + 0.233442 L-Asparagine + 0.233442 L-Aspartate + 52.4155 ATP + 0.00504062 Calcium + 0.00504062 Chloride + 0.000557809 Coenzyme A + 9.68419e-05 Co2+ + 0.129292 CTP + 0.000686609 Cu2+ + 0.0886878 L-Cysteine + 0.0253397 DATP + 0.0261638 DCTP + 0.0261638 DGTP + 0.0253397 DTTP + 0.000215957 Flavin adenine dinucleotide oxidized + 0.00650293 Fe2+ + 0.00756142 Fe3+ + 0.254849 L-Glutamine + 0.254849 L-Glutamate + 0.59329 Glycine + 0.208303 GTP + 47.0666 H2O + 0.0917461 L-Histidine + 0.281354 L-Isoleucine + 0.189029 Potassium + 0.436303 L-Leucine + 0.332324 L-Lysine + 0.148832 L-Methionine + 0.00840103 Magnesium + 0.000215957 5,10-Methylenetetrahydrofolate + 0.000669178 Mn2+ + 9.68419e-05 Menaquinol 8 + 0.00177318 Nicotinamide adenine dinucleotide + 0.000432883 Nicotinamide adenine dinucleotide phosphate + 0.179414 L-Phenylalanine + 0.214074 L-Proline + 0.000215957 Pyridoxal 5'-phosphate + 0.000215957 Riboflavin + 0.208977 L-Serine + 0.004201 Sulfate + 0.000215957 5,6,7,8-Tetrahydrofolate + 0.000215957 Thiamine diphosphate + 0.245675 L-Threonine + 0.0550478 L-Tryptophan + 0.133541 L-Tyrosine + 0.0968419 Undecaprenyl-diphospho-N-acetylmuramoyl-(N-acetylglucosamine)-L-ala-D-glu-meso-2,6-diaminopimeloyl-D-ala-D-ala + 0.139553 UTP + 0.409798 L-Valine + 0.000330231 Zinc => 52.2462 ADP + 52.2462 H+ + 52.242 Phosphate + 0.749462 Diphosphate